Path2Models BMID000000142526: Glyoxylate and dicarboxylate metabolism
Organism: Streptococcus agalactiae serotype Ia (strain GD201008-001)
6 reactions and 5 genes.
The model assigns no subsystems; reactions are grouped by the KEGG pathway of their KEGG reaction, so a group may be only a fragment of its pathway. Arrows are two-way because the pipeline did not curate directions.

- CoA + acetoacetyl-CoA(4-) ⇌ 2 acetyl-CoA(4-) in the intracellular. Acetyl-CoA:acetyl-CoA C-acetyltransferase (EC 2.3.1.16, 2.3.1.9), encoded by A964_0496.
- H(+) + L-glutamine zwitterion + ADP + phosphate ⇌ NH4(+) + ATP + L-glutamate in the intracellular. L-Glutamate:ammonia ligase (ADP-forming) (EC 6.3.1.2), encoded by A964_1683.
- H(+) + 3-phospho-D-glycerate + ADP ⇌ D-glycerate + ATP in the intracellular. ATP:(R)-glycerate 3-phosphotransferase (EC 2.7.1.31), encoded by A964_0797.
- pyruvate + glyoxylate ⇌ 4-hydroxy-2-oxoglutarate(2-) in the intracellular. 4-hydroxy-2-oxoglutarate glyoxylate-lyase (pyruvate-forming) (EC 4.1.1.3, 4.1.2.14, 4.1.3.16), encoded by A964_0699.
- (6R)-5,10-methylenetetrahydrofolate + H2O + glycine ⇌ L-serine + (6S)-5,6,7,8-tetrahydrofolate in the intracellular. 5,10-Methylenetetrahydrofolate:glycine hydroxymethyltransferase (EC 2.1.2.1), encoded by A964_1046.
- L-serine + glyoxylate ⇌ glycine + 3-hydroxypyruvate in the intracellular. L-Serine:glyoxylate aminotransferase (EC 2.6.1.45), encoded by A964_1046.